bile acid 7beta-dehydroxylation in an organism or community that the file does not name
Subsystem of Rectum.out.p_ctg.gfa.seq.fa.len.linear.fa.bin.1282 (ParkinsonLab/ChickenGIT_modeling), a genome-scale metabolic model of an organism or community that the file does not name. It holds 6 reactions and 1 gene.
The model file names no subsystems; reactions are grouped by the subsystem or pathway that their identifiers have in BiGG, VMH, KEGG or MetaCyc, so a group may be only a fragment of its pathway.

1. 3alpha-Hydroxy-5beta-cholanate:NAD+ oxidoreductase (rxn02890_c0), EC 1.1.1.52
   NAD + Lithocholate ⇌ H+ + NADH + 3-Oxo-5beta-cholanate  (cytosol)
   Genes: Rectum_out_p_ctg_gfa_seq_fa_len_linear_f_532607_531867
   KEGG R04139; MetaNetX MNXR108682

2. 3,7,12-trioxo-5beta-cholanate dehydrogenase (rxn21854_c0), EC 1.1.1.52
   NAD + Cholate ⇌ H+ + NADH + (5beta,7alpha,12alpha)-7,12-dihydroxy-3-oxocholan-24-oate  (cytosol)
   Genes: Rectum_out_p_ctg_gfa_seq_fa_len_linear_f_532607_531867

3. BAIAEUBSP-RXN (rxn36658_c0), EC 1.1.1.395
   NAD + Choloyl-CoA ⇌ 2 H+ + NADH + 3-dehydrocholoyl-CoA  (cytosol)
   Genes: Rectum_out_p_ctg_gfa_seq_fa_len_linear_f_532607_531867

4. 3alpha-hydroxycholanate dehydrogenase (NAD+) utilizing DCA (rxn45097_c0)
   NAD + Deoxycholate ⇌ H+ + NADH + (5beta,12alpha)-12-hydroxy-3-oxocholan-24-oate  (cytosol)
   Genes: Rectum_out_p_ctg_gfa_seq_fa_len_linear_f_532607_531867

5. 3-hydroxy bile acid-CoA-ester 3-dehydrogenase (rxn46416_c0), EC 1.1.1.395
   NAD + Chenodeoxycholoyl-CoA ⇌ 2 H+ + NADH + 3-dehydrochenodeoxycholoyl-CoA  (cytosol)
   Genes: Rectum_out_p_ctg_gfa_seq_fa_len_linear_f_532607_531867

6. 3-alpha hydroxysteroid dehydrogenase, NAD+ dependent (rxn90075_c0), EC 1.1.1.52
   NAD [cytosol] + Cholate [extracellular space] ⇌ H+ [cytosol] + NADH [cytosol] + (5beta,7alpha,12alpha)-7,12-dihydroxy-3-oxocholan-24-oate [extracellular space]
   Genes: Rectum_out_p_ctg_gfa_seq_fa_len_linear_f_532607_531867